Pathway: Carbon metabolism - Azospirillum sp. TSA2s
KEGG pathway azp01200
Organism: Azospirillum sp. TSA2s (Prokaryotes > Bacteria > Alphaproteobacteria > Azospirillum)
Projected from a reference pathway through KEGG orthologs, so not all of it need apply to this organism.
Only part of this genome's gene assignments is listed here.
Class: Pathway map

Carbon metabolism is the most basic aspect of life. This map presents an overall view of central carbon metabolism, where the number of carbons is shown for each compound denoted by a circle, excluding a cofactor (CoA, CoM, THF, or THMPT) that is replaced by an asterisk. The map contains carbon utilization pathways of glycolysis (map00010), pentose phosphate pathway (map00030), and citrate cycle (map00020), and six known carbon fixation pathways (map00710 and map00720) as well as some pathways of methane metabolism (map00680). The six carbon fixation pathways are: (1) reductive pentose phosphate cycle (Calvin cycle) in plants and cyanobacteria that perform oxygenic photosynthesis, (2) reductive citrate cycle in photosynthetic green sulfur bacteria and some chemolithoautotrophs, (3) 3-hydroxypropionate bi-cycle in photosynthetic green nonsulfur bacteria, two variants of 4-hydroxybutyrate pathways in Crenarchaeota called (4) hydroxypropionate-hydroxybutyrate cycle and (5) dicarboxylate-hydroxybutyrate cycle, and (6) reductive acetyl-CoA pathway in methanogenic bacteria.

Citrate cycle, second carbon oxidation, 2-oxoglutarate => oxaloacetate (module M00011, complete in this genome)
1. 2-Oxoglutarate + Enzyme N6-(lipoyl)lysine => [Dihydrolipoyllysine-residue succinyltransferase] S-succinyldihydrolipoyllysine. Reaction R00621 then R03316 or R01700.
2. [Dihydrolipoyllysine-residue succinyltransferase] S-succinyldihydrolipoyllysine => Succinyl-CoA + Enzyme N6-(dihydrolipoyl)lysine. Succinyl-CoA + Enzyme N6-(dihydrolipoyl)lysine <=> CoA + [Dihydrolipoyllysine-residue succinyltransferase] S-succinyldihydrolipoyllysine (R02570, EC 2.3.1.61). Catalysed by 2-oxoglutarate dehydrogenase E2 component (dihydrolipoamide succinyltransferase): odhB (E6C67_26070).
3. Enzyme N6-(dihydrolipoyl)lysine => Enzyme N6-(lipoyl)lysine. Reaction R07618.
4. Succinyl-CoA <=> Succinate. ATP + Succinate + CoA <=> ADP + Orthophosphate + Succinyl-CoA (R00405, EC 6.2.1.5). Catalysed by succinyl-CoA synthetase alpha subunit: sucD (E6C67_20925), sucD (E6C67_26060); succinyl-CoA synthetase beta subunit: sucC (E6C67_20930), sucC (E6C67_26055).
5. Succinate <=> Fumarate. Quinone + Succinate <=> Hydroquinone + Fumarate (R02164, EC 1.3.5.1). Catalysed by succinate dehydrogenase cytochrome b subunit: sdhC (E6C67_26975); succinate dehydrogenase membrane anchor subunit: sdhD (E6C67_26970).
6. Fumarate <=> (S)-Malate. (S)-Malate <=> Fumarate + H2O (R01082, EC 4.2.1.2). Catalysed by fumarate hydratase, class II: fumC (E6C67_22210).
7. (S)-Malate <=> Oxaloacetate. (S)-Malate + NAD+ <=> Oxaloacetate + NADH + H+ (R00342, EC 1.1.1.37). Catalysed by malate dehydrogenase: mdh (E6C67_26050).

Glyoxylate cycle (module M00012, complete in this genome)
1. Acetyl-CoA + Oxaloacetate <=> Citrate. Citrate + CoA <=> Acetyl-CoA + H2O + Oxaloacetate (R00351, EC 2.3.3.1). Catalysed by citrate synthase: E6C67_11695.
2. Citrate => cis-Aconitate. Citrate <=> cis-Aconitate + H2O (R01325, EC 4.2.1.3). Catalysed by aconitate hydratase 2 / 2-methylisocitrate dehydratase: acnB (E6C67_15580); aconitate hydratase A / 2-methylisocitrate dehydratase: acnA (E6C67_25420).
3. cis-Aconitate => Isocitrate. Isocitrate <=> cis-Aconitate + H2O (R01900, EC 4.2.1.3). Catalysed by aconitate hydratase 2 / 2-methylisocitrate dehydratase: acnB; aconitate hydratase A / 2-methylisocitrate dehydratase: acnA.
4. Isocitrate => Glyoxylate. Isocitrate <=> Succinate + Glyoxylate (R00479, EC 4.1.3.1). Catalysed by isocitrate/methylisocitrate lyase: aceA (E6C67_01275).
5. Acetyl-CoA + Glyoxylate <=> (S)-Malate. (S)-Malate + CoA <=> Acetyl-CoA + H2O + Glyoxylate (R00472, EC 2.3.3.9). Catalysed by malate synthase: aceB (E6C67_29590).
6. (S)-Malate <=> Oxaloacetate. Reaction R00342 (mdh), as in step 7 of module M00011.

Citrate cycle, first carbon oxidation, oxaloacetate => 2-oxoglutarate (module M00010, complete in this genome)
1. Oxaloacetate + Acetyl-CoA <=> Citrate. Reaction R00351 (E6C67_11695), as in step 1 of module M00012.
2. Citrate => Isocitrate. Reaction R01325 (acnB, acnA), as in step 2 of module M00012. Then: Reaction R01900 (acnB, acnA), as in step 3 of module M00012. Alternatively: Citrate <=> Isocitrate (R01324, EC 4.2.1.3). Catalysed by aconitate hydratase 2 / 2-methylisocitrate dehydratase: acnB; aconitate hydratase A / 2-methylisocitrate dehydratase: acnA.
3. Isocitrate => 2-Oxoglutarate. Isocitrate + NADP+ <=> Oxalosuccinate + NADPH + H+ (R01899, EC 1.1.1.42). Catalysed by isocitrate dehydrogenase: E6C67_32925. Then: Oxalosuccinate <=> 2-Oxoglutarate + CO2 (R00268, EC 1.1.1.42). Catalysed by isocitrate dehydrogenase: E6C67_32925. Alternatively: Isocitrate + NADP+ <=> 2-Oxoglutarate + CO2 + NADPH + H+ (R00267, EC 1.1.1.42). Catalysed by isocitrate dehydrogenase: E6C67_32925.

Pentose phosphate pathway, non-oxidative phase, fructose-6P => ribose-5P (module M00007, complete in this genome)
1. D-Fructose 6-phosphate + D-Glyceraldehyde 3-phosphate <=> D-Erythrose 4-phosphate + D-Xylulose 5-phosphate. Reaction R01067.
2. D-Erythrose 4-phosphate + D-Fructose 6-phosphate <=> Sedoheptulose 7-phosphate + D-Glyceraldehyde 3-phosphate. Sedoheptulose 7-phosphate + D-Glyceraldehyde 3-phosphate <=> D-Erythrose 4-phosphate + D-Fructose 6-phosphate (R08575, EC 2.2.1.2). Catalysed by transaldolase: fsa (E6C67_25770).
3. Sedoheptulose 7-phosphate + D-Glyceraldehyde 3-phosphate <=> D-Ribose 5-phosphate + D-Xylulose 5-phosphate. Reaction R01641.
4. D-Xylulose 5-phosphate <=> D-Ribulose 5-phosphate. D-Ribulose 5-phosphate <=> D-Xylulose 5-phosphate (R01529, EC 5.1.3.1). Catalysed by ribulose-phosphate 3-epimerase: E6C67_07345.
5. D-Ribulose 5-phosphate <=> D-Ribose 5-phosphate. D-Ribose 5-phosphate <=> D-Ribulose 5-phosphate (R01056, EC 5.3.1.6). Catalysed by ribose 5-phosphate isomerase B: rpiB (E6C67_32240).

Pyruvate oxidation, pyruvate => acetyl-CoA (module M00307, complete in this genome)
1. Pyruvate + Thiamin diphosphate => 2-(alpha-Hydroxyethyl)thiamine diphosphate. Pyruvate + Thiamin diphosphate <=> 2-(alpha-Hydroxyethyl)thiamine diphosphate + CO2 (R00014, EC 1.2.4.1). Catalysed by pyruvate dehydrogenase E1 component subunit alpha: pdhA (E6C67_18580), pdhA (E6C67_34555); pyruvate dehydrogenase E1 component: E6C67_17135.
2. 2-(alpha-Hydroxyethyl)thiamine diphosphate + Enzyme N6-(lipoyl)lysine <=> [Dihydrolipoyllysine-residue acetyltransferase] S-acetyldihydrolipoyllysine + Thiamin diphosphate (R03270, EC 1.2.4.1). Catalysed by pyruvate dehydrogenase E1 component subunit alpha: pdhA; pyruvate dehydrogenase E1 component: E6C67_17135.
3. [Dihydrolipoyllysine-residue acetyltransferase] S-acetyldihydrolipoyllysine => Acetyl-CoA + Enzyme N6-(dihydrolipoyl)lysine. Acetyl-CoA + Enzyme N6-(dihydrolipoyl)lysine <=> CoA + [Dihydrolipoyllysine-residue acetyltransferase] S-acetyldihydrolipoyllysine (R02569, EC 2.3.1.12). Catalysed by pyruvate dehydrogenase E2 component (dihydrolipoyllysine-residue acetyltransferase): E6C67_31690.
Alternative to steps 1-3: Pyruvate => Acetyl-CoA. Pyruvate + CoA + NAD+ <=> Acetyl-CoA + CO2 + NADH + H+ (R00209, EC 1.2.1.104). Catalysed by pyruvate dehydrogenase E1 component subunit alpha: pdhA; pyruvate dehydrogenase E1 component: E6C67_17135; pyruvate dehydrogenase E2 component (dihydrolipoyllysine-residue acetyltransferase): E6C67_31690. Alternatively: 2 Reduced ferredoxin + Acetyl-CoA + CO2 + 2 H+ <=> 2 Oxidized ferredoxin + Pyruvate + CoA (R01196, EC 1.2.7.1). Catalysed by pyruvate-ferredoxin/flavodoxin oxidoreductase: nifJ (E6C67_15530). Alternatively: Pyruvate + CoA + Oxidized flavodoxin <=> Acetyl-CoA + CO2 + Reduced flavodoxin (R10866, EC 1.2.8.1). Catalysed by pyruvate-ferredoxin/flavodoxin oxidoreductase: nifJ.
4. Enzyme N6-(dihydrolipoyl)lysine => Enzyme N6-(lipoyl)lysine. Reaction R07618.

Entner-Doudoroff pathway, glucose-6P => glyceraldehyde-3P + pyruvate (module M00008, complete in this genome)
1. beta-D-Glucose 6-phosphate => D-Glucono-1,5-lactone 6-phosphate. beta-D-Glucose 6-phosphate + NADP+ <=> D-Glucono-1,5-lactone 6-phosphate + NADPH + H+ (R02736, EC 1.1.1.363, 1.1.1.49). Catalysed by glucose-6-phosphate 1-dehydrogenase: zwf (E6C67_17655).
2. D-Glucono-1,5-lactone 6-phosphate => 6-Phospho-D-gluconate. D-Glucono-1,5-lactone 6-phosphate + H2O <=> 6-Phospho-D-gluconate (R02035, EC 3.1.1.31). Catalysed by 6-phosphogluconolactonase: pgl (E6C67_19025); 6-phosphogluconolactonase: E6C67_06935.
3. 6-Phospho-D-gluconate => 2-Dehydro-3-deoxy-6-phospho-D-gluconate. Reaction R02036.
4. 2-Dehydro-3-deoxy-6-phospho-D-gluconate <=> D-Glyceraldehyde 3-phosphate + Pyruvate. Reaction R05605.

Phosphate acetyltransferase-acetate kinase pathway, acetyl-CoA => acetate (module M00579, complete in this genome)
1. Acetyl-CoA <=> Acetyl phosphate. Acetyl-CoA + Orthophosphate <=> CoA + Acetyl phosphate (R00230, EC 2.3.1.8). Catalysed by phosphate acetyltransferase: E6C67_31180.
2. Acetyl phosphate <=> Acetate. ATP + Acetate <=> ADP + Acetyl phosphate (R00315, EC 2.7.2.1). Catalysed by acetate kinase: E6C67_06810.

Propanoyl-CoA metabolism, propanoyl-CoA => succinyl-CoA (module M00741, partly present)
1. Propanoyl-CoA => (S)-Methylmalonyl-CoA. ATP + Propanoyl-CoA + HCO3- <=> ADP + Orthophosphate + (S)-Methylmalonyl-CoA (R01859, EC 6.4.1.3). Catalysed by propionyl-CoA carboxylase beta subunit: E6C67_14580.
2. (S)-Methylmalonyl-CoA => (R)-Methylmalonyl-CoA. (R)-Methylmalonyl-CoA <=> (S)-Methylmalonyl-CoA (R02765, EC 5.1.99.1). Catalysed by methylmalonyl-CoA/ethylmalonyl-CoA epimerase: mce (E6C67_23860).
3. (R)-Methylmalonyl-CoA <=> Succinyl-CoA (R00833, EC 5.4.99.2). Catalysed by methylmalonyl-CoA mutase: scpA (E6C67_14570).

Serine biosynthesis, glycerate-3P => serine (module M00020, partly present)
1. 3-Phospho-D-glycerate => 3-Phosphonooxypyruvate. 3-Phospho-D-glycerate + NAD+ <=> 3-Phosphonooxypyruvate + NADH + H+ (R01513, EC 1.1.1.95). Catalysed by D-3-phosphoglycerate dehydrogenase / 2-oxoglutarate reductase: serA (E6C67_32415).
2. 3-Phosphonooxypyruvate => O-Phospho-L-serine. Reaction R04173.
3. O-Phospho-L-serine => L-Serine. O-Phospho-L-serine + H2O <=> L-Serine + Orthophosphate (R00582, EC 3.1.3.3). Catalysed by phosphoserine phosphatase: serB (E6C67_24130).

Further reactions
Acetyl-CoA => Malonyl-CoA. ATP + Acetyl-CoA + HCO3- <=> ADP + Orthophosphate + Malonyl-CoA (R00742, EC 6.4.1.2). Catalysed by acetyl-CoA carboxylase, biotin carboxylase subunit: accC (E6C67_32595).
(S)-3-Hydroxybutanoyl-CoA <=> Acetoacetyl-CoA. (S)-3-Hydroxybutanoyl-CoA + NAD+ <=> Acetoacetyl-CoA + NADH + H+ (R01975, EC 1.1.1.35). Catalysed by 3-hydroxyacyl-CoA dehydrogenase: E6C67_10340.
Phosphoenolpyruvate => Oxaloacetate. Orthophosphate + Oxaloacetate <=> H2O + Phosphoenolpyruvate + CO2 (R00345, EC 4.1.1.31). Catalysed by phosphoenolpyruvate carboxylase: E6C67_09215.
(2S)-Ethylmalonyl-CoA <=> (2R)-Ethylmalonyl-CoA (R09979, EC 5.1.99.1). Catalysed by methylmalonyl-CoA/ethylmalonyl-CoA epimerase: mce.
CO2 + D-Ribulose 1,5-bisphosphate => 3-Phospho-D-glycerate. D-Ribulose 1,5-bisphosphate + CO2 + H2O <=> 2 3-Phospho-D-glycerate (R00024, EC 4.1.1.39). Catalysed by ribulose-bisphosphate carboxylase small chain: E6C67_07350.
3-Phospho-D-glyceroyl phosphate <=> D-Glyceraldehyde 3-phosphate. D-Glyceraldehyde 3-phosphate + Orthophosphate + NAD+ <=> 3-Phospho-D-glyceroyl phosphate + NADH + H+ (R01061, EC 1.2.1.12). Catalysed by glyceraldehyde 3-phosphate dehydrogenase (phosphorylating): gap (E6C67_06825), gap (E6C67_32030).
D-Fructose 1,6-bisphosphate => D-Fructose 6-phosphate. D-Fructose 1,6-bisphosphate + H2O <=> D-Fructose 6-phosphate + Orthophosphate (R00762, EC 3.1.3.11). Catalysed by fructose-1,6-bisphosphatase II / sedoheptulose-1,7-bisphosphatase: glpX (E6C67_32725).
Sedoheptulose 1,7-bisphosphate => Sedoheptulose 7-phosphate. Sedoheptulose 1,7-bisphosphate + H2O <=> Sedoheptulose 7-phosphate + Orthophosphate (R01845, EC 3.1.3.11, 3.1.3.37). Catalysed by fructose-1,6-bisphosphatase II / sedoheptulose-1,7-bisphosphatase: glpX.
alpha-D-Glucose => alpha-D-Glucose 6-phosphate. ATP + alpha-D-Glucose <=> ADP + alpha-D-Glucose 6-phosphate (R01786, EC 2.7.1.2). Catalysed by glucokinase: E6C67_26235.
3-Phospho-D-glycerate <=> 2-Phospho-D-glycerate. 2-Phospho-D-glycerate <=> 3-Phospho-D-glycerate (R01518, EC 5.4.2.11). Catalysed by 2,3-bisphosphoglycerate-dependent phosphoglycerate mutase: gpmA (E6C67_19660); 2,3-bisphosphoglycerate-dependent phosphoglycerate mutase: E6C67_13525.
Phosphoenolpyruvate => Pyruvate. ATP + Pyruvate <=> ADP + Phosphoenolpyruvate (R00200, EC 2.7.1.40). Catalysed by pyruvate kinase: pyk (E6C67_00375), pyk (E6C67_19120), pyk (E6C67_21065).
D-Ribulose 1,5-bisphosphate => 2-Phosphoglycolate + 3-Phospho-D-glycerate. D-Ribulose 1,5-bisphosphate + Oxygen <=> 3-Phospho-D-glycerate + 2-Phosphoglycolate (R03140, EC 4.1.1.39). Catalysed by ribulose-bisphosphate carboxylase small chain: E6C67_07350.
Glyoxylate + L-Glutamate => 2-Oxoglutarate + Glycine. Glycine + 2-Oxoglutarate <=> Glyoxylate + L-Glutamate (R00372, EC 2.6.1.44). Catalysed by alanine-glyoxylate transaminase / serine-glyoxylate transaminase / serine-pyruvate transaminase: E6C67_10255.
Glyoxylate => Glycine. L-Alanine + Glyoxylate <=> Pyruvate + Glycine (R00369, EC 2.6.1.44). Catalysed by alanine-glyoxylate transaminase / serine-glyoxylate transaminase / serine-pyruvate transaminase: E6C67_10255.
L-Serine + Glyoxylate <=> Hydroxypyruvate + Glycine (R00588, EC 2.6.1.45). Catalysed by alanine-glyoxylate transaminase / serine-glyoxylate transaminase / serine-pyruvate transaminase: E6C67_10255.
Glycine => Ammonia. Glycine + Tetrahydrofolate + NAD+ <=> 5,10-Methylenetetrahydrofolate + Ammonia + CO2 + NADH + H+ (R01221, EC 1.4.1.27). Catalysed by glycine cleavage system T protein (aminomethyltransferase): gcvT (E6C67_34905); glycine cleavage system H protein: gcvH (E6C67_34900).
beta-D-Glucose 6-phosphate => D-Glucono-1,5-lactone 6-phosphate. beta-D-Glucose 6-phosphate + NAD+ <=> D-Glucono-1,5-lactone 6-phosphate + NADH + H+ (R10907, EC 1.1.1.363). Catalysed by glucose-6-phosphate 1-dehydrogenase: zwf.
Formylmethanofuran => 5-Formyl-5,6,7,8-tetrahydromethanopterin. Formylmethanofuran + 5,6,7,8-Tetrahydromethanopterin <=> Methanofuran + 5-Formyl-5,6,7,8-tetrahydromethanopterin (R03390, EC 2.3.1.101). Catalysed by formylmethanofuran--tetrahydromethanopterin N-formyltransferase: fhcD (E6C67_07200).
5-Formyl-5,6,7,8-tetrahydromethanopterin <=> 5,10-Methenyltetrahydromethanopterin. 5,10-Methenyltetrahydromethanopterin + H2O <=> 5-Formyl-5,6,7,8-tetrahydromethanopterin + H+ (R03464, EC 3.5.4.27). Catalysed by methenyltetrahydromethanopterin cyclohydrolase: E6C67_07175.
Acetate => Acetyl-CoA. ATP + Acetate + CoA <=> AMP + Diphosphate + Acetyl-CoA (R00235, EC 6.2.1.1). Catalysed by acetyl-CoA synthetase: E6C67_20005, acs (E6C67_25380).
10-Formyltetrahydrofolate => 5,10-Methenyltetrahydrofolate. 5,10-Methenyltetrahydrofolate + H2O <=> 10-Formyltetrahydrofolate + H+ (R01655, EC 3.5.4.9). Catalysed by methylenetetrahydrofolate dehydrogenase (NADP+) / methenyltetrahydrofolate cyclohydrolase: folD (E6C67_28530).
5,10-Methenyltetrahydrofolate => 5,10-Methylenetetrahydrofolate. 5,10-Methylenetetrahydrofolate + NADP+ <=> 5,10-Methenyltetrahydrofolate + NADPH (R01220, EC 1.5.1.5). Catalysed by methylenetetrahydrofolate dehydrogenase (NADP+) / methenyltetrahydrofolate cyclohydrolase: folD.
5,10-Methylenetetrahydrofolate => 5-Methyltetrahydrofolate. 5-Methyltetrahydrofolate + NAD+ <=> 5,10-Methylenetetrahydrofolate + NADH + H+ (R07168, EC 1.5.1.54). Catalysed by methylenetetrahydrofolate reductase (NADH): metF (E6C67_31755).
Propanoyl-CoA => Propenoyl-CoA. Electron-transferring flavoprotein + Propanoyl-CoA <=> Reduced electron-transferring flavoprotein + Propenoyl-CoA (R04432, EC 1.3.8.1). Catalysed by butyryl-CoA dehydrogenase: E6C67_21505.
3-Oxopropanoate => Acetyl-CoA. 3-Oxopropanoate + CoA + NAD+ <=> Acetyl-CoA + CO2 + NADH + H+ (R00705, EC 1.2.1.18, 1.2.1.27). Catalysed by malonate-semialdehyde dehydrogenase (acetylating) / methylmalonate-semialdehyde dehydrogenase: E6C67_17910.
3-Oxopropanoate => Acetyl-CoA. 3-Oxopropanoate + CoA + NADP+ <=> Acetyl-CoA + CO2 + NADPH + H+ (R00706, EC 1.2.1.18). Catalysed by malonate-semialdehyde dehydrogenase (acetylating) / methylmalonate-semialdehyde dehydrogenase: E6C67_17910.
[Protein]-S8-aminomethyldihydrolipoyllysine + Tetrahydrofolate <=> Dihydrolipoylprotein + 5,10-Methylenetetrahydrofolate + Ammonia (R04125, EC 2.1.2.10). Catalysed by glycine cleavage system T protein (aminomethyltransferase): gcvT.
L-Serine => O-Acetyl-L-serine. L-Serine + Acetyl-CoA <=> O-Acetyl-L-serine + CoA (R00586, EC 2.3.1.30). Catalysed by serine O-acetyltransferase: E6C67_19625.
(Z)-But-2-ene-1,2,3-tricarboxylate <=> (2S,3R)-3-Hydroxybutane-1,2,3-tricarboxylate. (2S,3R)-3-Hydroxybutane-1,2,3-tricarboxylate <=> (Z)-But-2-ene-1,2,3-tricarboxylate + H2O (R04425, EC 4.2.1.99). Catalysed by aconitate hydratase 2 / 2-methylisocitrate dehydratase: acnB; aconitate hydratase A / 2-methylisocitrate dehydratase: acnA.
Butanoyl-CoA => Crotonoyl-CoA. Butanoyl-CoA + FAD <=> FADH2 + Crotonoyl-CoA (R01175, EC 1.3.8.1). Catalysed by butyryl-CoA dehydrogenase: E6C67_21505.
2-Oxoglutarate => Succinyl-CoA. 2-Oxoglutarate + CoA + NAD+ <=> Succinyl-CoA + CO2 + NADH + H+ (R08549, EC 1.2.1.105). Catalysed by 2-oxoglutarate dehydrogenase E2 component (dihydrolipoamide succinyltransferase): odhB.
Formate => CO2. Formate + NAD+ <=> H+ + CO2 + NADH (R00519, EC 1.17.1.9). Catalysed by formate dehydrogenase iron-sulfur subunit: E6C67_21700.
Formaldehyde => Formate. S-Formylglutathione + H2O <=> Formate + Glutathione (R00527, EC 3.1.2.12). Catalysed by S-formylglutathione hydrolase: fghA (E6C67_16815).
Formaldehyde => Formate. S-(Hydroxymethyl)glutathione + NAD+ <=> S-Formylglutathione + NADH + H+ (R06983, EC 1.1.1.284). Catalysed by S-(hydroxymethyl)glutathione dehydrogenase / alcohol dehydrogenase: E6C67_16810.
Formaldehyde => 5,10-Methylenetetrahydromethanopterin. 5,6,7,8-Tetrahydromethanopterin + Formaldehyde <=> 5,10-Methylenetetrahydromethanopterin + H2O (R08058, EC 4.2.1.147). Catalysed by 5,6,7,8-tetrahydromethanopterin hydro-lyase: fae (E6C67_07225), fae (E6C67_12985).

Modules complete in this genome
Cysteine biosynthesis, serine => cysteine (M00021)
Citrate cycle, first carbon oxidation, oxaloacetate => 2-oxoglutarate (M00010)
Citrate cycle, second carbon oxidation, 2-oxoglutarate => oxaloacetate (M00011)
Glyoxylate cycle (M00012)
Glycolysis, core module involving three-carbon compounds (M00002)
Glycolysis (Embden-Meyerhof pathway), glucose => pyruvate (M00001)
Pentose phosphate pathway, non-oxidative phase, fructose-6P => ribose-5P (M00007)
Entner-Doudoroff pathway, glucose-6P => glyceraldehyde-3P + pyruvate (M00008)
Phosphate acetyltransferase-acetate kinase pathway, acetyl-CoA => acetate (M00579)
CAM (Crassulacean acid metabolism), dark (M00168)
Pyruvate oxidation, pyruvate => acetyl-CoA (M00307)
